# Glutathione metabolism - Listeria monocytogenes WSLC1042 (serotype 4b)
KEGG pathway lmox00480
Organism: Listeria monocytogenes WSLC1042 (serotype 4b) (Prokaryotes > Bacteria > Bacilli > Listeria)
Projected from a reference pathway through KEGG orthologs, so not all of it need apply to this organism.
Class: Metabolism > Metabolism of other amino acids

Glutathione biosynthesis, glutamate => glutathione (module M00118, partly present):
1) L-Glutamate => gamma-L-Glutamyl-L-cysteine. ATP + L-Glutamate + L-Cysteine <=> ADP + Orthophosphate + gamma-L-Glutamyl-L-cysteine (R00894, EC 6.3.2.2). Catalysed by glutamate---cysteine ligase: AX24_12015.
2) gamma-L-Glutamyl-L-cysteine => Glutathione. ATP + gamma-L-Glutamyl-L-cysteine + Glycine <=> ADP + Orthophosphate + Glutathione (R00497, EC 6.3.2.3). Catalysed by glutamate---cysteine ligase / glutathione synthase: AX24_12015.

Further reactions:
* NADPH + Glutathione disulfide => NADP+ + Glutathione. 2 Glutathione + NADP+ <=> Glutathione disulfide + NADPH + H+ (R00115, EC 1.8.1.7). Catalysed by glutathione reductase (NADPH): AX24_01910, AX24_04650.
* Glutathione => Glutathione disulfide. Hydrogen peroxide + 2 Glutathione <=> Glutathione disulfide + 2 H2O (R00274, EC 1.11.1.9). Catalysed by glutathione peroxidase: AX24_02300.
* NADP+ => NADPH. Isocitrate + NADP+ <=> 2-Oxoglutarate + CO2 + NADPH + H+ (R00267, EC 1.1.1.42). Catalysed by isocitrate dehydrogenase: AX24_05350.
* NADP+ => NADPH. 6-Phospho-D-gluconate + NADP+ <=> D-Ribulose 5-phosphate + CO2 + NADPH + H+ (R01528, EC 1.1.1.44). Catalysed by 6-phosphogluconate dehydrogenase: AX24_04350.
* NADP+ => NADPH. beta-D-Glucose 6-phosphate + NADP+ <=> D-Glucono-1,5-lactone 6-phosphate + NADPH + H+ (R02736, EC 1.1.1.363, 1.1.1.49). Catalysed by glucose-6-phosphate 1-dehydrogenase: AX24_07645.

Compounds on the reference map, across all species:
NADPH; NADP+; Acetyl-CoA; L-Glutamate; Glycine; Glutathione; Ascorbate; L-Ornithine; L-Cysteine; Glutathione disulfide; Putrescine; L-Amino acid; Spermidine; gamma-L-Glutamyl-L-cysteine; Spermine; RX; Cys-Gly; Cadaverine; 5-Oxoproline; Trypanothione; R-S-Glutathione; Trypanothione disulfide; Bis-gamma-glutamylcystine; (5-L-Glutamyl)-L-amino acid; Dehydroascorbate; S-Substituted L-cysteine; S-Substituted N-acetyl-L-cysteine; R-S-Cysteinylglycine; Glutathionylspermidine; Glutathionylspermine; Bis(glutathionyl)spermine; Bis(glutathionyl)spermine disulfide; Aminopropylcadaverine; Glutathionylaminopropylcadaverine; Homotrypanothione; Homotrypanothione disulfide; Tryparedoxin; Tryparedoxin disulfide

Related pathways:
* Arginine biosynthesis; Alanine, aspartate and glutamate metabolism; Cysteine and methionine metabolism; Taurine and hypotaurine metabolism; Cyanoamino acid metabolism
